One subsystem of Lactobacillus antri DSM 16041 (Tjmoutinho/Lactobacillus), a genome-scale metabolic model of Limosilactobacillus antri DSM 16041: 8 reactions and 4 genes.
The model file names no subsystems; reactions are grouped by the subsystem or pathway that their identifiers have in BiGG, VMH, KEGG or MetaCyc, so a group may be only a fragment of its pathway.

1. chenodeoxycholoyltaurine amidohydrolase, EC 3.5.1.24, 3.5.1.74
   H2O + Taurochenodeoxycholate <-> Taurine + Chenodiol  (cytosol)
   Genes: 525309_._3_._peg_._912

2. Taurocholate amidohydrolase, EC 3.5.1.24
   H2O + Taurocholate <-> Taurine + Cholate  (cytosol)
   Genes: 525309_._3_._peg_._912

3. Glycocholate amidohydrolase, EC 3.5.1.24
   H2O + Glycocholate <-> Glycine + Cholate  (cytosol)
   Genes: 525309_._3_._peg_._912

4. Glycochenodeoxycholate amidohydrolase, EC 3.5.1.24
   H2O + Glycochenodeoxycholate <-> Glycine + Chenodiol  (cytosol)
   Genes: 525309_._3_._peg_._912

5. 3alpha,7alpha,12alpha-trihydroxy-5beta-cholanoyl-CoA:propanoyl-CoA C-acyltransferase, EC 2.3.1.176
   Propionyl-CoA + Choloyl-CoA <-> CoA + 3alpha,7alpha,12alpha-Trihydroxy-5beta-24-oxocholestanoyl-CoA  (cytosol)
   Genes: 525309_._3_._peg_._1270 or 525309_._3_._peg_._411

6. 3alpha,7alpha,12alpha,24-tetrahydroxy-5beta-cholestanoyl-CoA:NAD+ oxidoreductase, EC 1.1.1.35
   NAD + 3alpha,7alpha,12alpha,24-Tetrahydroxy-5beta-cholestanoyl-CoA <-> NADH + H+ + 3alpha,7alpha,12alpha-Trihydroxy-5beta-24-oxocholestanoyl-CoA  (cytosol)
   Genes: 525309_._3_._peg_._344

7. 3alpha,7alpha,24-trihydroxy-5beta-cholestanoyl-CoA:NAD+ oxidoreductase, EC 1.1.1.35
   NAD + 3alpha,7alpha,24-Trihydroxy-5beta-cholestanoyl-CoA <-> NADH + H+ + 3alpha,7alpha-Dihydroxy-5beta-24-oxocholestanoyl-CoA  (cytosol)
   Genes: 525309_._3_._peg_._344

8. Propanoyl-CoA:acetyl-CoA C-acyltransferase, EC 2.3.1.176
   Propionyl-CoA + Chenodeoxycholoyl-CoA <-> CoA + 3alpha,7alpha-Dihydroxy-5beta-24-oxocholestanoyl-CoA  (cytosol)
   Genes: 525309_._3_._peg_._1270 or 525309_._3_._peg_._411

Subsystem: Primary bile acid biosynthesis